Pathway: Metabolic pathways - Prevotella intermedia (part 1 of 4)
KEGG pathway pit01100
Organism: Prevotella intermedia (Prokaryotes > Bacteria > Bacteroidota > Prevotella)
The steps and any description are KEGG's general ones. This genome's genes are matched to them by orthology.
Class: Pathway map

[Fatty acid biosynthesis, elongation (module M00083, complete in this genome)]
1) Acetyl-[acyl-carrier protein] + Malonyl-[acyl-carrier protein] <=> Acetoacetyl-[acp]. Acetyl-[acyl-carrier protein] + Malonyl-[acyl-carrier protein] <=> Acetoacetyl-[acp] + CO2 + Acyl-carrier protein (R04355, EC 2.3.1.179). Catalysed by 3-oxoacyl-[acyl-carrier-protein] synthase II: fabF (PIN17_A0547).
2) Acetoacetyl-[acp] <=> (3R)-3-Hydroxybutanoyl-[acyl-carrier protein]. (3R)-3-Hydroxybutanoyl-[acyl-carrier protein] + NADP+ <=> Acetoacetyl-[acp] + NADPH + H+ (R04533, EC 1.1.1.100). Catalysed by 3-oxoacyl-[acyl-carrier protein] reductase: fabG (PIN17_0326).
3) (3R)-3-Hydroxybutanoyl-[acyl-carrier protein] <=> But-2-enoyl-[acyl-carrier protein]. (3R)-3-Hydroxybutanoyl-[acyl-carrier protein] <=> But-2-enoyl-[acyl-carrier protein] + H2O (R04428, EC 4.2.1.59). Catalysed by UDP-3-O-[3-hydroxymyristoyl] N-acetylglucosamine deacetylase / 3-hydroxyacyl-[acyl-carrier-protein] dehydratase: fabZ (PIN17_A1656).
4) But-2-enoyl-[acyl-carrier protein] <=> Butyryl-[acp]. Butyryl-[acp] + NAD+ <=> But-2-enoyl-[acyl-carrier protein] + NADH + H+ (R04429, EC 1.3.1.9). Catalysed by enoyl-[acyl-carrier protein] reductase I: PIN17_A1071. Alternatively: Butyryl-[acp] + NADP+ <=> But-2-enoyl-[acyl-carrier protein] + NADPH + H+ (R04430, EC 1.3.1.10). Catalysed by enoyl-[acyl-carrier protein] reductase I: PIN17_A1071.
5) Butyryl-[acp] + Malonyl-[acyl-carrier protein] <=> 3-Oxohexanoyl-[acp]. Butyryl-[acp] + Malonyl-[acyl-carrier protein] <=> 3-Oxohexanoyl-[acp] + CO2 + Acyl-carrier protein (R04952, EC 2.3.1.179). Catalysed by 3-oxoacyl-[acyl-carrier-protein] synthase II: fabF.
6) 3-Oxohexanoyl-[acp] <=> (3R)-3-Hydroxyhexanoyl-[acyl-carrier protein]. (3R)-3-Hydroxyhexanoyl-[acyl-carrier protein] + NADP+ <=> 3-Oxohexanoyl-[acp] + NADPH + H+ (R04953, EC 1.1.1.100). Catalysed by 3-oxoacyl-[acyl-carrier protein] reductase: fabG.
7) (3R)-3-Hydroxyhexanoyl-[acyl-carrier protein] <=> trans-Hex-2-enoyl-[acp]. (3R)-3-Hydroxyhexanoyl-[acyl-carrier protein] <=> trans-Hex-2-enoyl-[acp] + H2O (R04954, EC 4.2.1.59). Catalysed by UDP-3-O-[3-hydroxymyristoyl] N-acetylglucosamine deacetylase / 3-hydroxyacyl-[acyl-carrier-protein] dehydratase: fabZ.
8) trans-Hex-2-enoyl-[acp] <=> Hexanoyl-[acp]. Hexanoyl-[acp] + NAD+ <=> trans-Hex-2-enoyl-[acp] + NADH + H+ (R04955, EC 1.3.1.9). Catalysed by enoyl-[acyl-carrier protein] reductase I: PIN17_A1071. Alternatively: Hexanoyl-[acp] + NADP+ <=> trans-Hex-2-enoyl-[acp] + NADPH + H+ (R04956, EC 1.3.1.10). Catalysed by enoyl-[acyl-carrier protein] reductase I: PIN17_A1071.
9) Hexanoyl-[acp] + Malonyl-[acyl-carrier protein] <=> 3-Oxooctanoyl-[acp]. Hexanoyl-[acp] + Malonyl-[acyl-carrier protein] <=> 3-Oxooctanoyl-[acp] + CO2 + Acyl-carrier protein (R04957, EC 2.3.1.179). Catalysed by 3-oxoacyl-[acyl-carrier-protein] synthase II: fabF.
10) 3-Oxooctanoyl-[acp] <=> (3R)-3-Hydroxyoctanoyl-[acyl-carrier protein]. (3R)-3-Hydroxyoctanoyl-[acyl-carrier protein] + NADP+ <=> 3-Oxooctanoyl-[acp] + NADPH + H+ (R04536, EC 1.1.1.100). Catalysed by 3-oxoacyl-[acyl-carrier protein] reductase: fabG.
11) (3R)-3-Hydroxyoctanoyl-[acyl-carrier protein] <=> trans-Oct-2-enoyl-[acp]. (3R)-3-Hydroxyoctanoyl-[acyl-carrier protein] <=> trans-Oct-2-enoyl-[acp] + H2O (R04537, EC 4.2.1.59). Catalysed by UDP-3-O-[3-hydroxymyristoyl] N-acetylglucosamine deacetylase / 3-hydroxyacyl-[acyl-carrier-protein] dehydratase: fabZ.
12) trans-Oct-2-enoyl-[acp] <=> Octanoyl-[acp]. Octanoyl-[acp] + NAD+ <=> trans-Oct-2-enoyl-[acp] + NADH + H+ (R04958, EC 1.3.1.9). Catalysed by enoyl-[acyl-carrier protein] reductase I: PIN17_A1071. Alternatively: Octanoyl-[acp] + NADP+ <=> trans-Oct-2-enoyl-[acp] + NADPH + H+ (R04959, EC 1.3.1.10). Catalysed by enoyl-[acyl-carrier protein] reductase I: PIN17_A1071.
13) Octanoyl-[acp] + Malonyl-[acyl-carrier protein] <=> 3-Oxodecanoyl-[acp]. Octanoyl-[acp] + Malonyl-[acyl-carrier protein] <=> 3-Oxodecanoyl-[acp] + CO2 + Acyl-carrier protein (R04960, EC 2.3.1.179). Catalysed by 3-oxoacyl-[acyl-carrier-protein] synthase II: fabF.
14) 3-Oxodecanoyl-[acp] <=> (3R)-3-Hydroxydecanoyl-[acyl-carrier protein]. (3R)-3-Hydroxydecanoyl-[acyl-carrier protein] + NADP+ <=> 3-Oxodecanoyl-[acp] + NADPH (R04534, EC 1.1.1.100). Catalysed by 3-oxoacyl-[acyl-carrier protein] reductase: fabG.
15) (3R)-3-Hydroxydecanoyl-[acyl-carrier protein] <=> trans-Dec-2-enoyl-[acp]. (3R)-3-Hydroxydecanoyl-[acyl-carrier protein] <=> trans-Dec-2-enoyl-[acp] + H2O (R04535, EC 4.2.1.59). Catalysed by UDP-3-O-[3-hydroxymyristoyl] N-acetylglucosamine deacetylase / 3-hydroxyacyl-[acyl-carrier-protein] dehydratase: fabZ.
16) trans-Dec-2-enoyl-[acp] <=> Decanoyl-[acp]. Decanoyl-[acp] + NAD+ <=> trans-Dec-2-enoyl-[acp] + NADH + H+ (R04961, EC 1.3.1.9). Catalysed by enoyl-[acyl-carrier protein] reductase I: PIN17_A1071. Alternatively: Decanoyl-[acp] + NADP+ <=> trans-Dec-2-enoyl-[acp] + NADPH + H+ (R04962, EC 1.3.1.10). Catalysed by enoyl-[acyl-carrier protein] reductase I: PIN17_A1071.
17) Decanoyl-[acp] + Malonyl-[acyl-carrier protein] <=> 3-Oxododecanoyl-[acp]. Decanoyl-[acp] + Malonyl-[acyl-carrier protein] <=> 3-Oxododecanoyl-[acp] + CO2 + Acyl-carrier protein (R04963, EC 2.3.1.179). Catalysed by 3-oxoacyl-[acyl-carrier-protein] synthase II: fabF.
18) 3-Oxododecanoyl-[acp] <=> (3R)-3-Hydroxydodecanoyl-[acyl-carrier protein]. (3R)-3-Hydroxydodecanoyl-[acyl-carrier protein] + NADP+ <=> 3-Oxododecanoyl-[acp] + NADPH + H+ (R04964, EC 1.1.1.100). Catalysed by 3-oxoacyl-[acyl-carrier protein] reductase: fabG.
19) (3R)-3-Hydroxydodecanoyl-[acyl-carrier protein] <=> trans-Dodec-2-enoyl-[acp]. (3R)-3-Hydroxydodecanoyl-[acyl-carrier protein] <=> trans-Dodec-2-enoyl-[acp] + H2O (R04965, EC 4.2.1.59). Catalysed by UDP-3-O-[3-hydroxymyristoyl] N-acetylglucosamine deacetylase / 3-hydroxyacyl-[acyl-carrier-protein] dehydratase: fabZ.
20) trans-Dodec-2-enoyl-[acp] <=> Dodecanoyl-[acyl-carrier protein]. Dodecanoyl-[acyl-carrier protein] + NAD+ <=> trans-Dodec-2-enoyl-[acp] + NADH + H+ (R04724, EC 1.3.1.9). Catalysed by enoyl-[acyl-carrier protein] reductase I: PIN17_A1071. Alternatively: Dodecanoyl-[acyl-carrier protein] + NADP+ <=> trans-Dodec-2-enoyl-[acp] + NADPH + H+ (R04725, EC 1.3.1.10). Catalysed by enoyl-[acyl-carrier protein] reductase I: PIN17_A1071.
21) Dodecanoyl-[acyl-carrier protein] + Malonyl-[acyl-carrier protein] <=> 3-Oxotetradecanoyl-[acp]. Dodecanoyl-[acyl-carrier protein] + Malonyl-[acyl-carrier protein] <=> 3-Oxotetradecanoyl-[acp] + CO2 + Acyl-carrier protein (R04726, EC 2.3.1.179). Catalysed by 3-oxoacyl-[acyl-carrier-protein] synthase II: fabF.
22) 3-Oxotetradecanoyl-[acp] <=> (3R)-3-Hydroxytetradecanoyl-[acyl-carrier protein]. (3R)-3-Hydroxytetradecanoyl-[acyl-carrier protein] + NADP+ <=> 3-Oxotetradecanoyl-[acp] + NADPH + H+ (R04566, EC 1.1.1.100). Catalysed by 3-oxoacyl-[acyl-carrier protein] reductase: fabG.
23) (3R)-3-Hydroxytetradecanoyl-[acyl-carrier protein] <=> trans-Tetradec-2-enoyl-[acp]. (3R)-3-Hydroxytetradecanoyl-[acyl-carrier protein] <=> trans-Tetradec-2-enoyl-[acp] + H2O (R04568, EC 4.2.1.59). Catalysed by UDP-3-O-[3-hydroxymyristoyl] N-acetylglucosamine deacetylase / 3-hydroxyacyl-[acyl-carrier-protein] dehydratase: fabZ.
24) trans-Tetradec-2-enoyl-[acp] <=> Tetradecanoyl-[acp]. Tetradecanoyl-[acp] + NAD+ <=> trans-Tetradec-2-enoyl-[acp] + NADH + H+ (R04966, EC 1.3.1.9). Catalysed by enoyl-[acyl-carrier protein] reductase I: PIN17_A1071. Alternatively: Tetradecanoyl-[acp] + NADP+ <=> trans-Tetradec-2-enoyl-[acp] + NADPH + H+ (R04967, EC 1.3.1.10). Catalysed by enoyl-[acyl-carrier protein] reductase I: PIN17_A1071.
25) Tetradecanoyl-[acp] + Malonyl-[acyl-carrier protein] <=> 3-Oxohexadecanoyl-[acp]. Tetradecanoyl-[acp] + Malonyl-[acyl-carrier protein] <=> 3-Oxohexadecanoyl-[acp] + CO2 + Acyl-carrier protein (R04968, EC 2.3.1.179). Catalysed by 3-oxoacyl-[acyl-carrier-protein] synthase II: fabF.
26) 3-Oxohexadecanoyl-[acp] <=> (3R)-3-Hydroxypalmitoyl-[acyl-carrier protein]. (3R)-3-Hydroxypalmitoyl-[acyl-carrier protein] + NADP+ <=> 3-Oxohexadecanoyl-[acp] + NADPH + H+ (R04543, EC 1.1.1.100). Catalysed by 3-oxoacyl-[acyl-carrier protein] reductase: fabG.
27) (3R)-3-Hydroxypalmitoyl-[acyl-carrier protein] <=> trans-Hexadec-2-enoyl-[acp]. (3R)-3-Hydroxypalmitoyl-[acyl-carrier protein] <=> trans-Hexadec-2-enoyl-[acp] + H2O (R04544, EC 4.2.1.59). Catalysed by UDP-3-O-[3-hydroxymyristoyl] N-acetylglucosamine deacetylase / 3-hydroxyacyl-[acyl-carrier-protein] dehydratase: fabZ.
28) trans-Hexadec-2-enoyl-[acp] <=> Hexadecanoyl-[acp]. Hexadecanoyl-[acp] + NAD+ <=> trans-Hexadec-2-enoyl-[acp] + NADH + H+ (R04969, EC 1.3.1.9). Catalysed by enoyl-[acyl-carrier protein] reductase I: PIN17_A1071. Alternatively: Hexadecanoyl-[acp] + NADP+ <=> trans-Hexadec-2-enoyl-[acp] + NADPH + H+ (R04970, EC 1.3.1.10). Catalysed by enoyl-[acyl-carrier protein] reductase I: PIN17_A1071.

[De novo pyrimidine biosynthesis, glutamine (+ PRPP) => UMP (module M00051, complete in this genome)]
1) L-Glutamine <=> Carbamoyl phosphate. 2 ATP + L-Glutamine + HCO3- + H2O <=> 2 ADP + Orthophosphate + L-Glutamate + Carbamoyl phosphate (R00575, EC 6.3.5.5). Catalysed by carbamoyl-phosphate synthase large subunit: carB (PIN17_A1327); carbamoyl-phosphate synthase small subunit: carA (PIN17_A1328).
2) Carbamoyl phosphate <=> N-Carbamoyl-L-aspartate. Carbamoyl phosphate + L-Aspartate <=> Orthophosphate + N-Carbamoyl-L-aspartate (R01397, EC 2.1.3.2). Catalysed by aspartate carbamoyltransferase catalytic subunit: pyrB (PIN17_0071); aspartate carbamoyltransferase regulatory subunit: pyrI (PIN17_0072).
3) N-Carbamoyl-L-aspartate <=> (S)-Dihydroorotate. (S)-Dihydroorotate + H2O <=> N-Carbamoyl-L-aspartate (R01993, EC 3.5.2.3). Catalysed by dihydroorotase: PIN17_0132.
4) (S)-Dihydroorotate <=> Orotate. (S)-Dihydroorotate + NAD+ <=> Orotate + H+ + NADH (R01869, EC 1.3.1.14). Catalysed by dihydroorotate dehydrogenase electron transfer subunit: PIN17_A1154; dihydroorotate dehydrogenase (NAD+) catalytic subunit: PIN17_A1155.
5) Orotate + 5-Phospho-alpha-D-ribose 1-diphosphate <=> Orotidine 5'-phosphate. Orotidine 5'-phosphate + Diphosphate <=> Orotate + 5-Phospho-alpha-D-ribose 1-diphosphate (R01870, EC 2.4.2.10). Catalysed by orotate phosphoribosyltransferase: pyrE (PIN17_A0589).
6) Orotidine 5'-phosphate <=> UMP. Orotidine 5'-phosphate <=> UMP + CO2 (R00965, EC 4.1.1.23). Catalysed by orotidine-5'-phosphate decarboxylase: pyrF (PIN17_A1653).

[NAD biosynthesis, aspartate => quinolinate => NAD (module M00115, complete in this genome)]
1) L-Aspartate <=> Iminoaspartate. L-Aspartate + Oxygen <=> Iminoaspartate + Hydrogen peroxide (R00481, EC 1.4.3.16). Catalysed by L-aspartate oxidase: nadB (PIN17_A1854).
2) Iminoaspartate <=> Quinolinate. Quinolinate + 2 H2O + Orthophosphate <=> Iminoaspartate + Glycerone phosphate (R04292, EC 2.5.1.72). Catalysed by quinolinate synthase: nadA (PIN17_A1853).
3) Quinolinate <=> Nicotinate D-ribonucleotide. Nicotinate D-ribonucleotide + Diphosphate + CO2 <=> Quinolinate + 5-Phospho-alpha-D-ribose 1-diphosphate (R03348, EC 2.4.2.19). Catalysed by nicotinate-nucleotide pyrophosphorylase (carboxylating): nadC (PIN17_A1852).
4) Nicotinate D-ribonucleotide <=> Deamino-NAD+. ATP + Nicotinate D-ribonucleotide <=> Diphosphate + Deamino-NAD+ (R03005, EC 2.7.7.18). Catalysed by nicotinate-nucleotide adenylyltransferase: nadD (PIN17_A0293).
5) Deamino-NAD+ <=> NAD+. ATP + Deamino-NAD+ + L-Glutamine + H2O <=> AMP + Diphosphate + NAD+ + L-Glutamate (R00257, EC 6.3.5.1). Catalysed by NAD+ synthase (glutamine-hydrolysing): PIN17_0152.

[Coenzyme A biosynthesis, pantothenate => CoA (module M00120, complete in this genome)]
1) Pantothenate <=> D-4'-Phosphopantothenate. ATP + Pantothenate <=> ADP + D-4'-Phosphopantothenate (R03018, EC 2.7.1.33). Catalysed by type II pantothenate kinase: PIN17_A1404.
2) D-4'-Phosphopantothenate <=> (R)-4'-Phosphopantothenoyl-L-cysteine. CTP + D-4'-Phosphopantothenate + L-Cysteine <=> CMP + Diphosphate + (R)-4'-Phosphopantothenoyl-L-cysteine (R04231, EC 6.3.2.5). Catalysed by phosphopantothenoylcysteine decarboxylase / phosphopantothenate---cysteine ligase: coaBC (PIN17_0441).
3) (R)-4'-Phosphopantothenoyl-L-cysteine <=> Pantetheine 4'-phosphate. (R)-4'-Phosphopantothenoyl-L-cysteine <=> Pantetheine 4'-phosphate + CO2 (R03269, EC 4.1.1.36). Catalysed by phosphopantothenoylcysteine decarboxylase / phosphopantothenate---cysteine ligase: coaBC.
4) Pantetheine 4'-phosphate <=> Dephospho-CoA. ATP + Pantetheine 4'-phosphate <=> Diphosphate + Dephospho-CoA (R03035, EC 2.7.7.3). Catalysed by pantetheine-phosphate adenylyltransferase: coaD (PIN17_A0516).
5) Dephospho-CoA <=> CoA. ATP + Dephospho-CoA <=> ADP + CoA (R00130, EC 2.7.1.24). Catalysed by dephospho-CoA kinase: coaE (PIN17_A1131).

[Thiamine biosynthesis, archaea, AIR (+ NAD+) => TMP/TPP (module M00896, complete in this genome)]
1) Glycine + NAD+ <=> ADP-5-ethyl-4-methylthiazole-2-carboxylate. NAD+ + Glycine + Hydrogen sulfide <=> Nicotinamide + ADP-5-ethyl-4-methylthiazole-2-carboxylate + 3 H2O (R12026, EC 2.4.2.59). Catalysed by sulfide-dependent adenosine diphosphate thiazole synthase: PIN17_A0608.
2) ADP-5-ethyl-4-methylthiazole-2-carboxylate <=> 2-(2-Carboxy-4-methylthiazol-5-yl)ethyl phosphate. Reaction R10711. No gene is listed for this step.
3) New starting compound: Aminoimidazole ribotide <=> 4-Amino-2-methyl-5-(phosphooxymethyl)pyrimidine. Aminoimidazole ribotide + S-Adenosyl-L-methionine <=> 4-Amino-2-methyl-5-(phosphooxymethyl)pyrimidine + 5'-Deoxyadenosine + L-Methionine + Formate + CO (R03472, EC 4.1.99.17). Catalysed by phosphomethylpyrimidine synthase: thiC (PIN17_A0609).
4) 4-Amino-2-methyl-5-(phosphooxymethyl)pyrimidine <=> 4-Amino-5-hydroxymethyl-2-methylpyrimidine diphosphate. ATP + 4-Amino-2-methyl-5-(phosphooxymethyl)pyrimidine <=> ADP + 4-Amino-5-hydroxymethyl-2-methylpyrimidine diphosphate (R04509, EC 2.7.4.7). Catalysed by hydroxymethylpyrimidine/phosphomethylpyrimidine kinase: thiD (PIN17_A0611), PIN17_A0736.
5) 4-Amino-5-hydroxymethyl-2-methylpyrimidine diphosphate + 2-(2-Carboxy-4-methylthiazol-5-yl)ethyl phosphate <=> Thiamin monophosphate. 4-Amino-5-hydroxymethyl-2-methylpyrimidine diphosphate + 2-(2-Carboxy-4-methylthiazol-5-yl)ethyl phosphate <=> Thiamin monophosphate + Diphosphate + CO2 (R10712, EC 2.5.1.3). Catalysed by thiamine-phosphate pyrophosphorylase: PIN17_A0607, thiE (PIN17_A0610), PIN17_A1631.
6) Thiamin monophosphate <=> Thiamin diphosphate. ATP + Thiamin monophosphate <=> ADP + Thiamin diphosphate (R00617, EC 2.7.4.16). Catalysed by thiamine-monophosphate kinase: PIN17_A1801.

[CMP-KDO biosynthesis, ribulose-5P => CMP-KDO (module M00063, complete in this genome)]
1) D-Ribulose 5-phosphate <=> D-Arabinose 5-phosphate. D-Arabinose 5-phosphate <=> D-Ribulose 5-phosphate (R01530, EC 5.3.1.13). Catalysed by arabinose-5-phosphate isomerase: PIN17_A1816.
2) D-Arabinose 5-phosphate <=> 3-Deoxy-D-manno-octulosonate 8-phosphate. 3-Deoxy-D-manno-octulosonate 8-phosphate + Orthophosphate <=> Phosphoenolpyruvate + D-Arabinose 5-phosphate + H2O (R03254, EC 2.5.1.55). Catalysed by 2-dehydro-3-deoxyphosphooctonate aldolase (KDO 8-P synthase): kdsA (PIN17_A1815).
3) 3-Deoxy-D-manno-octulosonate 8-phosphate <=> 3-Deoxy-D-manno-octulosonate. 3-Deoxy-D-manno-octulosonate 8-phosphate + H2O <=> 3-Deoxy-D-manno-octulosonate + Orthophosphate (R03350, EC 3.1.3.45). Catalysed by 3-deoxy-D-manno-octulosonate 8-phosphate phosphatase (KDO 8-P phosphatase): PIN17_0317.
4) 3-Deoxy-D-manno-octulosonate <=> CMP-3-deoxy-D-manno-octulosonate. CTP + 3-Deoxy-D-manno-octulosonate <=> Diphosphate + CMP-3-deoxy-D-manno-octulosonate (R03351, EC 2.7.7.38). Catalysed by 3-deoxy-manno-octulosonate cytidylyltransferase (CMP-KDO synthetase): kdsB (PIN17_0312).

[C1-unit interconversion, prokaryotes (module M00140, complete in this genome)]
1) Tetrahydrofolate <=> 5,10-Methylenetetrahydrofolate. 5,10-Methylenetetrahydrofolate + Glycine + H2O <=> Tetrahydrofolate + L-Serine (R00945, EC 2.1.2.1). Catalysed by glycine hydroxymethyltransferase: glyA (PIN17_0073).
2) 5,10-Methylenetetrahydrofolate <=> 5,10-Methenyltetrahydrofolate. 5,10-Methylenetetrahydrofolate + NADP+ <=> 5,10-Methenyltetrahydrofolate + NADPH (R01220, EC 1.5.1.5). Catalysed by methylenetetrahydrofolate dehydrogenase (NADP+) / methenyltetrahydrofolate cyclohydrolase: PIN17_A1367.
3) 5,10-Methenyltetrahydrofolate <=> 10-Formyltetrahydrofolate. 5,10-Methenyltetrahydrofolate + H2O <=> 10-Formyltetrahydrofolate + H+ (R01655, EC 3.5.4.9). Catalysed by methylenetetrahydrofolate dehydrogenase (NADP+) / methenyltetrahydrofolate cyclohydrolase: PIN17_A1367.
4) 10-Formyltetrahydrofolate <=> Tetrahydrofolate. Tetrahydrofolate + Formate + ATP <=> ADP + Orthophosphate + 10-Formyltetrahydrofolate (R00943, EC 6.3.4.3). Catalysed by formate--tetrahydrofolate ligase: fhs (PIN17_A0100).

[Histidine degradation, histidine => N-formiminoglutamate => glutamate (module M00045, complete in this genome)]
1) L-Histidine <=> Urocanate. L-Histidine <=> Urocanate + Ammonia (R01168, EC 4.3.1.3). Catalysed by histidine ammonia-lyase: hutH (PIN17_A1824).
2) Urocanate <=> 4-Imidazolone-5-propanoate. 4-Imidazolone-5-propanoate <=> Urocanate + H2O (R02914, EC 4.2.1.49). Catalysed by urocanate hydratase: hutU (PIN17_A1823).
3) 4-Imidazolone-5-propanoate <=> N-Formimino-L-glutamate. 4-Imidazolone-5-propanoate + H2O <=> N-Formimino-L-glutamate (R02288, EC 3.5.2.7). Catalysed by imidazolonepropionase: hutI (PIN17_A1825).
4) N-Formimino-L-glutamate <=> N-Formyl-L-glutamate. Reaction R02286. No gene is listed for this step.
5) N-Formyl-L-glutamate <=> L-Glutamate. Reaction R00525. No gene is listed for this step.
- Alternative to steps 4-5: N-Formimino-L-glutamate <=> L-Glutamate. 5-Formiminotetrahydrofolate + L-Glutamate <=> Tetrahydrofolate + N-Formimino-L-glutamate (R02287, EC 2.1.2.5). Catalysed by glutamate formiminotransferase / formiminotetrahydrofolate cyclodeaminase: ftcD (PIN17_A1822).

[Glycine cleavage system (module M00621, complete in this genome)]
1) Glycine + Lipoylprotein <=> [Protein]-S8-aminomethyldihydrolipoyllysine + CO2 (R03425, EC 1.4.4.2). Catalysed by glycine cleavage system P protein (glycine dehydrogenase) subunit 1: PIN17_A1428; glycine cleavage system P protein (glycine dehydrogenase) subunit 2: PIN17_A1429.
2) [Protein]-S8-aminomethyldihydrolipoyllysine + Tetrahydrofolate <=> Dihydrolipoylprotein + 5,10-Methylenetetrahydrofolate + Ammonia (R04125, EC 2.1.2.10). Catalysed by glycine cleavage system T protein (aminomethyltransferase): gcvT (PIN17_A1426).
3) Dihydrolipoylprotein <=> Lipoylprotein. Dihydrolipoylprotein + NAD+ <=> Lipoylprotein + NADH + H+ (R03815, EC 1.8.1.4). Catalysed by dihydrolipoyl dehydrogenase: PIN17_A1430.
4) From the substrate of step 2: Glycine + Tetrahydrofolate <=> Ammonia + 5,10-Methylenetetrahydrofolate. Glycine + Tetrahydrofolate + NAD+ <=> 5,10-Methylenetetrahydrofolate + Ammonia + CO2 + NADH + H+ (R01221, EC 1.4.1.27). Catalysed by glycine cleavage system P protein (glycine dehydrogenase) subunit 1: PIN17_A1428; glycine cleavage system P protein (glycine dehydrogenase) subunit 2: PIN17_A1429; dihydrolipoyl dehydrogenase: PIN17_A1430; glycine cleavage system T protein (aminomethyltransferase): gcvT; glycine cleavage system H protein: gcvH (PIN17_A1427).

[Pyruvate oxidation, pyruvate => acetyl-CoA (module M00307, complete in this genome)]
1) Pyruvate + Thiamin diphosphate => 2-(alpha-Hydroxyethyl)thiamine diphosphate. Reaction R00014. No gene is listed for this step.
2) 2-(alpha-Hydroxyethyl)thiamine diphosphate + Enzyme N6-(lipoyl)lysine => [Dihydrolipoyllysine-residue acetyltransferase] S-acetyldihydrolipoyllysine + Thiamin diphosphate. Reaction R03270. No gene is listed for this step.
3) [Dihydrolipoyllysine-residue acetyltransferase] S-acetyldihydrolipoyllysine => Acetyl-CoA + Enzyme N6-(dihydrolipoyl)lysine. Reaction R02569. No gene is listed for this step.
- Alternative to steps 1-3: Pyruvate <=> Acetyl-CoA. Pyruvate + CoA + NAD+ <=> Acetyl-CoA + CO2 + NADH + H+ (R00209, EC 1.2.1.104). Catalysed by dihydrolipoyl dehydrogenase: PIN17_A1430. Alternatively: 2 Reduced ferredoxin + Acetyl-CoA + CO2 + 2 H+ <=> 2 Oxidized ferredoxin + Pyruvate + CoA (R01196, EC 1.2.7.1, 1.2.7.11). Catalysed by 2-oxoglutarate/2-oxoacid ferredoxin oxidoreductase subunit alpha: PIN17_A0728, PIN17_A1365; 2-oxoglutarate/2-oxoacid ferredoxin oxidoreductase subunit beta: PIN17_A0727, PIN17_A1364; pyruvate-ferredoxin/flavodoxin oxidoreductase: nifJ (PIN17_A1524). Alternatively: Pyruvate + CoA + Oxidized flavodoxin <=> Acetyl-CoA + CO2 + Reduced flavodoxin (R10866, EC 1.2.8.1). Catalysed by pyruvate-ferredoxin/flavodoxin oxidoreductase: nifJ.
4) Enzyme N6-(dihydrolipoyl)lysine <=> Enzyme N6-(lipoyl)lysine. Enzyme N6-(dihydrolipoyl)lysine + NAD+ <=> Enzyme N6-(lipoyl)lysine + NADH + H+ (R07618, EC 1.8.1.4). Catalysed by dihydrolipoyl dehydrogenase: PIN17_A1430.

[dTDP-L-Rha biosynthesis, Glc-1P => dTDP-L-Rha (module M00793, complete in this genome)]
1) D-Glucose 1-phosphate <=> dTDP-glucose. dTTP + D-Glucose 1-phosphate <=> Diphosphate + dTDP-glucose (R02328, EC 2.7.7.24). Catalysed by glucose-1-phosphate thymidylyltransferase: rfbA (PIN17_A1835).
2) dTDP-glucose <=> dTDP-4-oxo-6-deoxy-D-glucose. dTDP-glucose <=> dTDP-4-oxo-6-deoxy-D-glucose + H2O (R06513, EC 4.2.1.46). Catalysed by dTDP-glucose 4,6-dehydratase: rfbB (PIN17_A1761).
3) dTDP-4-oxo-6-deoxy-D-glucose <=> dTDP-4-dehydro-beta-L-rhamnose (R06514, EC 5.1.3.13). Catalysed by dTDP-4-dehydrorhamnose 3,5-epimerase: rfbC (PIN17_A1769).
4) dTDP-4-dehydro-beta-L-rhamnose <=> dTDP-L-rhamnose. dTDP-L-rhamnose + NADP+ <=> dTDP-4-dehydro-beta-L-rhamnose + NADPH + H+ (R02777, EC 1.1.1.133). Catalysed by dTDP-4-dehydrorhamnose reductase: rfbD (PIN17_A1691).

[Serine biosynthesis, glycerate-3P => serine (module M00020, complete in this genome)]
1) 3-Phospho-D-glycerate <=> 3-Phosphonooxypyruvate. 3-Phospho-D-glycerate + NAD+ <=> 3-Phosphonooxypyruvate + NADH + H+ (R01513, EC 1.1.1.95). Catalysed by D-3-phosphoglycerate dehydrogenase / 2-oxoglutarate reductase: PIN17_A1251.
2) 3-Phosphonooxypyruvate <=> O-Phospho-L-serine. O-Phospho-L-serine + 2-Oxoglutarate <=> 3-Phosphonooxypyruvate + L-Glutamate (R04173, EC 2.6.1.52). Catalysed by phosphoserine aminotransferase: PIN17_A1252.
3) O-Phospho-L-serine <=> L-Serine. O-Phospho-L-serine + H2O <=> L-Serine + Orthophosphate (R00582, EC 3.1.3.3). Catalysed by phosphoserine phosphatase: serB (PIN17_A1771).

[Phosphatidylethanolamine (PE) biosynthesis, PA => PS => PE (module M00093, complete in this genome)]
1) Phosphatidate <=> CDP-diacylglycerol. CTP + Phosphatidate <=> Diphosphate + CDP-diacylglycerol (R01799, EC 2.7.7.41). Catalysed by phosphatidate cytidylyltransferase: cdsA (PIN17_A0052).
2) CDP-diacylglycerol <=> Phosphatidylserine. CDP-diacylglycerol + L-Serine <=> CMP + Phosphatidylserine (R01800, EC 2.7.8.8). Catalysed by CDP-diacylglycerol---serine O-phosphatidyltransferase: pssA (PIN17_A1939).
3) Phosphatidylserine <=> Phosphatidylethanolamine. Phosphatidylserine <=> Phosphatidylethanolamine + CO2 (R02055, EC 4.1.1.65). Catalysed by phosphatidylserine decarboxylase: psd (PIN17_A1938).

[GDP-Man biosynthesis, Fru-6P => GDP-Man (module M01000, complete in this genome)]
1) D-Fructose 6-phosphate <=> D-Mannose 6-phosphate. D-Mannose 6-phosphate <=> D-Fructose 6-phosphate (R00772, EC 5.3.1.8). Catalysed by mannose-6-phosphate isomerase: PIN17_A1239.
2) D-Mannose 6-phosphate <=> D-Mannose 1-phosphate (R01818, EC 5.4.2.8). Catalysed by phosphomannomutase: glmM (PIN17_0458).
3) D-Mannose 1-phosphate <=> GDP-mannose. GTP + D-Mannose 1-phosphate <=> Diphosphate + GDP-mannose (R00885, EC 2.7.7.13). Catalysed by mannose-1-phosphate guanylyltransferase: PIN17_A0702, PIN17_A1440.

[Phosphate acetyltransferase-acetate kinase pathway, acetyl-CoA => acetate (module M00579, complete in this genome)]
1) Acetyl-CoA <=> Acetyl phosphate. Acetyl-CoA + Orthophosphate <=> CoA + Acetyl phosphate (R00230, EC 2.3.1.8). Catalysed by phosphate acetyltransferase: pta (PIN17_A0746).
2) Acetyl phosphate <=> Acetate. ATP + Acetate <=> ADP + Acetyl phosphate (R00315, EC 2.7.2.1). Catalysed by acetate kinase: ackA (PIN17_A0745).

[CAM (Crassulacean acid metabolism), light (module M00169, complete in this genome)]
1) (S)-Malate <=> Pyruvate + CO2. (S)-Malate + NADP+ <=> Pyruvate + CO2 + NADPH + H+ (R00216, EC 1.1.1.40). Catalysed by malate dehydrogenase (oxaloacetate-decarboxylating)(NADP+): PIN17_0158.
2) Pyruvate <=> Phosphoenolpyruvate. ATP + Pyruvate + Orthophosphate <=> AMP + Phosphoenolpyruvate + Diphosphate (R00206, EC 2.7.9.1). Catalysed by pyruvate, orthophosphate dikinase: ppdK (PIN17_A1514).

[Glycogen degradation, glycogen => glucose-6P (module M00855, complete in this genome)]
1) Starch <=> D-Glucose 1-phosphate. Starch + Orthophosphate <=> Amylose + D-Glucose 1-phosphate (R02111, EC 2.4.1.1). Catalysed by glycogen phosphorylase: glgP (PIN17_A0355); 4-alpha-glucanotransferase: PIN17_A0138; pullulanase: pulA (PIN17_A0140).
2) D-Glucose 1-phosphate <=> D-Glucose 6-phosphate (R08639, EC 5.4.2.2). Catalysed by phosphoglucomutase: PIN17_0340.

[GDP-L-Fuc biosynthesis, GDP-Man => GDP-L-Fuc (module M01016, complete in this genome)]
1) GDP-mannose <=> GDP-4-dehydro-6-deoxy-D-mannose. GDP-mannose <=> GDP-4-dehydro-6-deoxy-D-mannose + H2O (R00888, EC 4.2.1.47). Catalysed by GDPmannose 4,6-dehydratase: gmd (PIN17_A1441).
2) GDP-4-dehydro-6-deoxy-D-mannose <=> GDP-L-fucose. GDP-L-fucose + NADP+ <=> GDP-4-dehydro-6-deoxy-D-mannose + NADPH + H+ (R05692, EC 1.1.1.271). Catalysed by GDP-L-fucose synthase: PIN17_A1544.

[Tetrahydrofolate biosynthesis, GTP => THF (module M00126, partly present)]
1) GTP <=> Formamidopyrimidine nucleoside triphosphate. GTP + H2O <=> Formamidopyrimidine nucleoside triphosphate (R00428, EC 3.5.4.16). Catalysed by GTP cyclohydrolase IA: folE (PIN17_A1905).
2) Formamidopyrimidine nucleoside triphosphate <=> 2,5-Diaminopyrimidine nucleoside triphosphate. Formamidopyrimidine nucleoside triphosphate + H2O <=> 2,5-Diaminopyrimidine nucleoside triphosphate + Formate (R05046, EC 3.5.4.16). Catalysed by GTP cyclohydrolase IA: folE.
3) 2,5-Diaminopyrimidine nucleoside triphosphate <=> 2,5-Diamino-6-(5'-triphosphoryl-3',4'-trihydroxy-2'-oxopentyl)-amino-4-oxopyrimidine (R05048, EC 3.5.4.16). Catalysed by GTP cyclohydrolase IA: folE.
4) 2,5-Diamino-6-(5'-triphosphoryl-3',4'-trihydroxy-2'-oxopentyl)-amino-4-oxopyrimidine <=> 7,8-Dihydroneopterin 3'-triphosphate. 7,8-Dihydroneopterin 3'-triphosphate + H2O <=> 2,5-Diamino-6-(5'-triphosphoryl-3',4'-trihydroxy-2'-oxopentyl)-amino-4-oxopyrimidine (R04639, EC 3.5.4.16). Catalysed by GTP cyclohydrolase IA: folE.
5) 7,8-Dihydroneopterin 3'-triphosphate <=> Dihydroneopterin phosphate. Reaction R04638. No gene is listed for this step.
6) Dihydroneopterin phosphate <=> 7,8-Dihydroneopterin. Reaction R04621. No gene is listed for this step.
7) 7,8-Dihydroneopterin <=> 6-(Hydroxymethyl)-7,8-dihydropterin. 7,8-Dihydroneopterin <=> Glycolaldehyde + 6-(Hydroxymethyl)-7,8-dihydropterin (R03504, EC 4.1.2.25). Catalysed by 7,8-dihydroneopterin aldolase/epimerase/oxygenase: folB (PIN17_A1881).
8) 6-(Hydroxymethyl)-7,8-dihydropterin <=> 6-Hydroxymethyl-7,8-dihydropterin diphosphate. ATP + 6-(Hydroxymethyl)-7,8-dihydropterin <=> AMP + 6-Hydroxymethyl-7,8-dihydropterin diphosphate (R03503, EC 2.7.6.3). Catalysed by 2-amino-4-hydroxy-6-hydroxymethyldihydropteridine diphosphokinase: folK_1 (PIN17_A1889), folK_2 (PIN17_A1921).
9) From the product of step 7: 6-(Hydroxymethyl)-7,8-dihydropterin <=> Dihydropteroate. 6-(Hydroxymethyl)-7,8-dihydropterin + 4-Aminobenzoate <=> Dihydropteroate + H2O (R03066, EC 2.5.1.15). Catalysed by dihydropteroate synthase: folP (PIN17_A0637).
10) From the product of step 8: 6-Hydroxymethyl-7,8-dihydropterin diphosphate <=> Dihydropteroate. 6-Hydroxymethyl-7,8-dihydropterin diphosphate + 4-Aminobenzoate <=> Diphosphate + Dihydropteroate (R03067, EC 2.5.1.15). Catalysed by dihydropteroate synthase: folP.
11) Dihydropteroate <=> Dihydrofolate. ATP + Dihydropteroate + L-Glutamate <=> ADP + Orthophosphate + Dihydrofolate (R02237, EC 6.3.2.12, 6.3.2.17). Catalysed by dihydrofolate synthase / folylpolyglutamate synthase: folC (PIN17_A1570).
12) Dihydrofolate <=> Tetrahydrofolate. Tetrahydrofolate + NAD+ <=> Dihydrofolate + NADH + H+ (R00936, EC 1.5.1.3). Catalysed by dihydrofolate reductase: folA (PIN17_A1506). Alternatively: Tetrahydrofolate + NADP+ <=> Dihydrofolate + NADPH + H+ (R00939, EC 1.5.1.3). Catalysed by dihydrofolate reductase: folA.

[De novo purine biosynthesis, PRPP + glutamine => IMP (module M00048, partly present)]
1) 5-Phospho-alpha-D-ribose 1-diphosphate + L-Glutamine <=> 5-Phosphoribosylamine. 5-Phosphoribosylamine + Diphosphate + L-Glutamate <=> L-Glutamine + 5-Phospho-alpha-D-ribose 1-diphosphate + H2O (R01072, EC 2.4.2.14). Catalysed by amidophosphoribosyltransferase: PIN17_A1329.
2) 5-Phosphoribosylamine <=> 5'-Phosphoribosylglycinamide. ATP + 5-Phosphoribosylamine + Glycine <=> ADP + Orthophosphate + 5'-Phosphoribosylglycinamide (R04144, EC 6.3.4.13). Catalysed by phosphoribosylamine---glycine ligase: purD (PIN17_0477).
3) 5'-Phosphoribosylglycinamide <=> 5'-Phosphoribosyl-N-formylglycinamide. 10-Formyltetrahydrofolate + 5'-Phosphoribosylglycinamide <=> Tetrahydrofolate + 5'-Phosphoribosyl-N-formylglycinamide (R04325, EC 2.1.2.2). Catalysed by phosphoribosylglycinamide formyltransferase 1: purN (PIN17_A1124).
4) 5'-Phosphoribosyl-N-formylglycinamide <=> 2-(Formamido)-N1-(5'-phosphoribosyl)acetamidine. ATP + 5'-Phosphoribosyl-N-formylglycinamide + L-Glutamine + H2O <=> ADP + Orthophosphate + 2-(Formamido)-N1-(5'-phosphoribosyl)acetamidine + L-Glutamate (R04463, EC 6.3.5.3). Catalysed by phosphoribosylformylglycinamidine synthase: PIN17_A0297.
5) 2-(Formamido)-N1-(5'-phosphoribosyl)acetamidine <=> Aminoimidazole ribotide. ATP + 2-(Formamido)-N1-(5'-phosphoribosyl)acetamidine <=> ADP + Orthophosphate + Aminoimidazole ribotide (R04208, EC 6.3.3.1). Catalysed by phosphoribosylformylglycinamidine cyclo-ligase: PIN17_A1651.
6) Aminoimidazole ribotide <=> 5-Carboxyamino-1-(5-phospho-D-ribosyl)imidazole. Reaction R07404. No gene is listed for this step.
7) 5-Carboxyamino-1-(5-phospho-D-ribosyl)imidazole <=> 1-(5-Phospho-D-ribosyl)-5-amino-4-imidazolecarboxylate (R07405, EC 5.4.99.18). Catalysed by 5-(carboxyamino)imidazole ribonucleotide mutase: purE (PIN17_A0568).
8) 1-(5-Phospho-D-ribosyl)-5-amino-4-imidazolecarboxylate <=> 1-(5'-Phosphoribosyl)-5-amino-4-(N-succinocarboxamide)-imidazole. ATP + 1-(5-Phospho-D-ribosyl)-5-amino-4-imidazolecarboxylate + L-Aspartate <=> ADP + Orthophosphate + 1-(5'-Phosphoribosyl)-5-amino-4-(N-succinocarboxamide)-imidazole (R04591, EC 6.3.2.6). Catalysed by phosphoribosylaminoimidazole-succinocarboxamide synthase: purC (PIN17_A1648).
